Pathway: Tyrosine metabolism - Rhizobium leguminosarum bv. trifolii WSM1689
KEGG pathway rlb00350
Organism: Rhizobium leguminosarum bv. trifolii WSM1689 (Prokaryotes > Bacteria > Alphaproteobacteria > Rhizobium)
The steps and any description are KEGG's general ones. This genome's genes are matched to them by orthology.
Class: Metabolism > Amino acid metabolism

Tyrosine degradation, tyrosine => homogentisate (module M00044, complete in this genome)
(1) L-Tyrosine <=> 3-(4-Hydroxyphenyl)pyruvate. L-Tyrosine + 2-Oxoglutarate <=> 3-(4-Hydroxyphenyl)pyruvate + L-Glutamate (R00734, EC 2.6.1.1, 2.6.1.57, 2.6.1.9). Catalysed by aspartate aminotransferase: RLEG3_01950, RLEG3_25580; histidinol-phosphate aminotransferase: RLEG3_15980, RLEG3_30430, RLEG3_31750; aromatic-amino-acid transaminase: RLEG3_08680.
(2) 3-(4-Hydroxyphenyl)pyruvate => Homogentisate. 3-(4-Hydroxyphenyl)pyruvate + Oxygen <=> Homogentisate + CO2 (R02521, EC 1.13.11.27). Catalysed by 4-hydroxyphenylpyruvate dioxygenase: RLEG3_18015.
(3) Homogentisate => 4-Maleylacetoacetate. Homogentisate + Oxygen <=> 4-Maleylacetoacetate (R02519, EC 1.13.11.5). Catalysed by homogentisate 1,2-dioxygenase: RLEG3_18020.
(4) 4-Maleylacetoacetate <=> 4-Fumarylacetoacetate (R03181, EC 5.2.1.2). Catalysed by maleylacetoacetate isomerase: RLEG3_18030, RLEG3_21990.
(5) 4-Fumarylacetoacetate => Acetoacetate + Fumarate. Acetoacetate + Fumarate <=> 4-Fumarylacetoacetate + H2O (R01364, EC 3.7.1.2). Catalysed by fumarylacetoacetate (FAA) hydrolase: RLEG3_18025.

Further reactions
* Tyramine => 4-Hydroxyphenylacetaldehyde. Tyramine + H2O + Oxygen <=> 4-Hydroxyphenylacetaldehyde + Ammonia + Hydrogen peroxide (R02382, EC 1.4.3.4). Catalysed by monoamine oxidase: RLEG3_05310.
* 3-Fumarylpyruvate => Pyruvate + Fumarate. 3-Fumarylpyruvate + H2O <=> Fumarate + Pyruvate (R01085, EC 3.7.1.20). Catalysed by fumarylpyruvate hydrolase: RLEG3_24055.
* 4-Hydroxyphenylacetaldehyde => 4-Hydroxyphenylethanol. 4-Hydroxyphenylethanol + NAD+ <=> 4-Hydroxyphenylacetaldehyde + NADH + H+ (R04304, EC 1.1.1.90). Catalysed by aryl-alcohol dehydrogenase: RLEG3_07855.
* 2,4-Dihydroxyhept-2-enedioate => Succinate semialdehyde. Succinate semialdehyde + Pyruvate <=> 2,4-Dihydroxyhept-2-enedioate (R01647, EC 4.1.2.52). Catalysed by 4-hydroxy-2-oxoheptanedioate aldolase: RLEG3_04785.
* Succinate semialdehyde => Succinate. Succinate semialdehyde + NAD+ + H2O <=> Succinate + NADH + H+ (R00713, EC 1.2.1.16). Catalysed by succinate-semialdehyde dehydrogenase / glutarate-semialdehyde dehydrogenase: gabD (RLEG3_01595), RLEG3_08215, gabD (RLEG3_08345), gabD (RLEG3_32780).
* Succinate semialdehyde => Succinate. Succinate semialdehyde + NADP+ + H2O <=> Succinate + NADPH + H+ (R00714, EC 1.2.1.16, 1.2.1.79). Catalysed by succinate-semialdehyde dehydrogenase / glutarate-semialdehyde dehydrogenase: gabD, RLEG3_08215.
* Dopamine => 3,4-Dihydroxyphenylacetaldehyde. Dopamine + H2O + Oxygen <=> 3,4-Dihydroxyphenylacetaldehyde + Ammonia + Hydrogen peroxide (R04300, EC 1.4.3.4). Catalysed by monoamine oxidase: RLEG3_05310.
* 3-Methoxytyramine => 3-Methoxy-4-hydroxyphenylacetaldehyde. 3-Methoxytyramine + H2O + Oxygen <=> 3-Methoxy-4-hydroxyphenylacetaldehyde + Hydrogen peroxide + Ammonia (R04890, EC 1.4.3.4). Catalysed by monoamine oxidase: RLEG3_05310.
* L-Noradrenaline => 3,4-Dihydroxymandelaldehyde. L-Noradrenaline + H2O + Oxygen <=> 3,4-Dihydroxymandelaldehyde + Ammonia + Hydrogen peroxide (R02532, EC 1.4.3.4). Catalysed by monoamine oxidase: RLEG3_05310.
* L-Normetanephrine => 3-Methoxy-4-hydroxyphenylglycolaldehyde. L-Normetanephrine + H2O + Oxygen <=> 3-Methoxy-4-hydroxyphenylglycolaldehyde + Ammonia + Hydrogen peroxide (R04893, EC 1.4.3.4). Catalysed by monoamine oxidase: RLEG3_05310.
* L-Adrenaline => 3,4-Dihydroxymandelaldehyde. L-Adrenaline + H2O + Oxygen <=> 3,4-Dihydroxymandelaldehyde + Methylamine + Hydrogen peroxide (R02919, EC 1.4.3.4). Catalysed by monoamine oxidase: RLEG3_05310.
* L-Metanephrine => 3-Methoxy-4-hydroxyphenylglycolaldehyde. L-Metanephrine + H2O + Oxygen <=> 3-Methoxy-4-hydroxyphenylglycolaldehyde + Hydrogen peroxide + Methylamine (R04894, EC 1.4.3.4). Catalysed by monoamine oxidase: RLEG3_05310.
* 3,4-Dihydroxyphenylethyleneglycol <=> 3,4-Dihydroxymandelaldehyde. 3,4-Dihydroxyphenylethyleneglycol + NAD+ <=> 3,4-Dihydroxymandelaldehyde + NADH + H+ (R04880, EC 1.1.1.1). Catalysed by alcohol dehydrogenase: RLEG3_15180; S-(hydroxymethyl)glutathione dehydrogenase / alcohol dehydrogenase: RLEG3_07950.

Compounds on the reference map, across all species
Pyruvate; Succinate; L-Tyrosine; Fumarate; Phenol; Acetoacetate; Succinate semialdehyde; 3,4-Dihydroxy-L-phenylalanine; Tyramine; Hydroquinone; Homogentisate; L-Noradrenaline; 2,5-Dihydroxybenzoate; 4-Hydroxyphenylacetate; L-Adrenaline; 4-Coumarate; Dopaquinone; 4-Maleylacetoacetate; 3,5-Diiodo-L-tyrosine; 4-Fumarylacetoacetate; 3,4-Dihydroxyphenylacetate; 3-(4-Hydroxyphenyl)pyruvate; Maleic acid; L-Dopachrome; Thyroxine; Rosmarinate; Maleylpyruvate; N-Methyltyramine; Triiodothyronine; 3-Fumarylpyruvate; 3-Iodo-L-tyrosine; 2-Oxohept-3-enedioate; 4-Chlorophenylacetate; Dopamine; 4-Hydroxyphenylacetaldehyde; (R)-3-(4-Hydroxyphenyl)lactate; 3,4-Dihydroxyphenylacetaldehyde; 3-(3,4-Dihydroxyphenyl)pyruvate; 5-Carboxy-2-oxohept-3-enedioate; 5,6-Dihydroxyindole-2-carboxylate; 5-Carboxymethyl-2-hydroxymuconate; 3-Amino-3-(4-hydroxyphenyl)propanoate; 2-Hydroxy-5-carboxymethylmuconate semialdehyde; 4-(L-Alanin-3-yl)-2-hydroxy-cis,cis-muconate 6-semialdehyde; 5-(L-Alanin-3-yl)-2-hydroxy-cis,cis-muconate 6-semialdehyde; 4-Hydroxyphenylacetyl-CoA; 2-Hydroxy-3-(4-hydroxyphenyl)propenoate; 3,4-Dihydroxyphenylethyleneglycol; 3,4-Dihydroxymandelaldehyde; 5,6-Dihydroxyindole; Indole-5,6-quinone; 3,4-Dihydroxymandelate; 3-Methoxy-4-hydroxyphenylacetaldehyde; Homovanillate; 3-Methoxy-4-hydroxyphenylglycolaldehyde; 3-Methoxy-4-hydroxymandelate; Gentisate aldehyde; 3-Methoxytyramine; L-Metanephrine; L-Normetanephrine; 3-Hydroxyphenylacetate; 3-Methoxy-4-hydroxyphenylethyleneglycol; 4-Hydroxyphenylacetylglutamic acid; p-Hydroxyphenylacetylglycine; 2-Hydroxyhepta-2,4-dienedioate; 2-Carboxy-2,3-dihydro-5,6-dihydroxyindole; 4-Hydroxyphenylethanol; Salidroside; Stizolobate; Stizolobinate; Hordenine; 2,4-Dihydroxyhept-2-enedioate; 3,4-Dihydroxyphenylpropanoate; Cysteinyldopa; Phaeomelanin; Eumelanin; 5,6-Indolequinone-2-carboxylic acid; (R)-3-(3,4-Dihydroxyphenyl)lactate; Atromentin

Modules complete in this genome
* Tyrosine degradation, tyrosine => homogentisate (M00044)

Related pathways
* Citrate cycle (TCA cycle); Phenylalanine metabolism; Phenylalanine, tyrosine and tryptophan biosynthesis; Pyruvate metabolism; Butanoate metabolism
